# Metabolic pathways - Yersinia hibernica CFS1934 (part 6 of 9)
KEGG pathway yhi01100
Organism: Yersinia hibernica CFS1934 (Prokaryotes > Bacteria > Enterobacteria > Yersinia)
The steps and any description are KEGG's general ones. This genome's genes are matched to them by orthology.

Further reactions
- 3-Oxopropanoate <=> 3-Hydroxypropanoate. 3-Hydroxypropanoate + NADP+ <=> 3-Oxopropanoate + NADPH + H+ (R09289, EC 1.1.1.-). Catalysed by 3-hydroxy acid dehydrogenase / malonic semialdehyde reductase: ydfG (D5F51_08760).
- 3-Hydroxypropionyl-CoA <=> Propenoyl-CoA. 3-Hydroxypropionyl-CoA <=> Propenoyl-CoA + H2O (R03045, EC 4.2.1.17). Catalysed by 3-hydroxyacyl-CoA dehydrogenase / enoyl-CoA hydratase / 3-hydroxybutyryl-CoA epimerase: fadJ; 3-hydroxyacyl-CoA dehydrogenase / enoyl-CoA hydratase / 3-hydroxybutyryl-CoA epimerase / enoyl-CoA isomerase: fadB.
- Propenoyl-CoA <=> Propanoyl-CoA. Propanoyl-CoA + NADP+ <=> Propenoyl-CoA + NADPH + H+ (R00919, EC 1.3.1.-). Catalysed by acrylyl-CoA reductase (NADPH): D5F51_20190.
- (R)-Methylmalonyl-CoA <=> Succinyl-CoA (R00833, EC 5.4.99.2). Catalysed by methylmalonyl-CoA mutase: D5F51_07725.
- 2-Hydroxymuconate <=> gamma-Oxalocrotonate (R03966, EC 5.3.2.6). Catalysed by 4-oxalocrotonate tautomerase: D5F51_21525.
- Acetaldehyde <=> Acetyl-CoA. Acetaldehyde + CoA + NAD+ <=> Acetyl-CoA + NADH + H+ (R00228, EC 1.2.1.10). Catalysed by acetaldehyde dehydrogenase / alcohol dehydrogenase: D5F51_09325.
- 2-Hydroxy-5-methyl-cis,cis-muconate <=> 2-Oxo-5-methyl-cis-muconate (R05389, EC 5.3.2.6). Catalysed by 4-oxalocrotonate tautomerase: D5F51_21525.
- Propanal <=> Propanoyl-CoA. Propanal + NAD+ + CoA <=> Propanoyl-CoA + NADH + H+ (R09097, EC 1.2.1.87). Catalysed by propionaldehyde dehydrogenase: D5F51_11565.
- 3-Oxo-OPC8-CoA <=> OPC6-CoA. OPC6-CoA + Acetyl-CoA <=> CoA + 3-Oxo-OPC8-CoA (R07891, EC 2.3.1.16). Catalysed by acetyl-CoA acyltransferase: fadA, fadI.
- 3-Oxo-OPC6-CoA <=> OPC4-CoA. OPC4-CoA + Acetyl-CoA <=> CoA + 3-Oxo-OPC6-CoA (R07895, EC 2.3.1.16). Catalysed by acetyl-CoA acyltransferase: fadA, fadI.
- 3-Oxo-OPC4-CoA <=> (+)-7-Isojasmonic acid CoA. (+)-7-Isojasmonic acid CoA + Acetyl-CoA <=> CoA + 3-Oxo-OPC4-CoA (R07899, EC 2.3.1.16). Catalysed by acetyl-CoA acyltransferase: fadA, fadI.
- trans-Anhydromevalonate 5-phosphate <=> Isopentenyl phosphate. trans-Anhydromevalonate 5-phosphate <=> Isopentenyl phosphate + CO2 (R12895, EC 4.1.1.126). Catalysed by flavin prenyltransferase: D5F51_05090.
- 5-Oxopentanoate <=> Glutarate. 5-Oxopentanoate + NAD+ + H2O <=> Glutarate + NADH + H+ (R02401, EC 1.2.1.20). Catalysed by succinate-semialdehyde dehydrogenase / glutarate-semialdehyde dehydrogenase: D5F51_20120.
- L-Lysine <=> D-Lysine (R00460, EC 5.1.1.10). Catalysed by amino-acid racemase: D5F51_04955.
- 2-Oxoadipate <=> (R)-2-Hydroxyglutarate. 2-Oxoadipate + Oxygen <=> (R)-2-Hydroxyglutarate + CO2 (R13011, EC 1.13.11.93). Catalysed by 2-oxoadipate dioxygenase/decarboxylase: D5F51_06070.
- (R)-2-Hydroxyglutarate <=> 2-Oxoglutarate (R13036, EC 1.1.-.-). Catalysed by (R)-2-hydroxyglutarate dehydrogenase: D5F51_07955.
- Hydroxypyruvate <=> D-Glycerate. D-Glycerate + NAD+ <=> Hydroxypyruvate + NADH + H+ (R01388, EC 1.1.1.81). Catalysed by glyoxylate/hydroxypyruvate/2-ketogluconate reductase: ghrB (D5F51_21980); glyoxylate/hydroxypyruvate reductase: ghrA (D5F51_09790).
- D-Glycerate <=> 2-Phospho-D-glycerate. D-Glycerate + ATP <=> 2-Phospho-D-glycerate + ADP (R08572, EC 2.7.1.165). Catalysed by glycerate 2-kinase: D5F51_01970.
- 2-Phosphoglycolate <=> Glycolate. 2-Phosphoglycolate + H2O <=> Glycolate + Orthophosphate (R01334, EC 3.1.3.18). Catalysed by phosphoglycolate phosphatase: D5F51_21005.
- Hydroxypyruvate <=> D-Glycerate. D-Glycerate + NADP+ <=> Hydroxypyruvate + NADPH + H+ (R01392, EC 1.1.1.79, 1.1.1.81). Catalysed by glyoxylate/hydroxypyruvate/2-ketogluconate reductase: ghrB; glyoxylate/hydroxypyruvate reductase: ghrA.
- Uridine <=> alpha-D-Ribose 1-phosphate. Uridine + Orthophosphate <=> Uracil + alpha-D-Ribose 1-phosphate (R01876, EC 2.4.2.2, 2.4.2.3). Catalysed by uridine phosphorylase: D5F51_01340; purine/pyrimidine-nucleoside phosphorylase: D5F51_14060.
- D-Xylulose <=> D-Xylulose 5-phosphate. ATP + D-Xylulose <=> ADP + D-Xylulose 5-phosphate (R01639, EC 2.7.1.17). Catalysed by xylulokinase: xylB (D5F51_08415), xylB (D5F51_21830).
- 5-Carboxy-2-pentenoyl-CoA <=> (3S)-3-Hydroxyadipyl-CoA. 5-Carboxy-2-pentenoyl-CoA + H2O <=> (3S)-3-Hydroxyadipyl-CoA (R06942, EC 4.2.1.17). Catalysed by 3-hydroxyacyl-CoA dehydrogenase / enoyl-CoA hydratase / 3-hydroxybutyryl-CoA epimerase: fadJ; 3-hydroxyacyl-CoA dehydrogenase / enoyl-CoA hydratase / 3-hydroxybutyryl-CoA epimerase / enoyl-CoA isomerase: fadB.
- (3S)-3-Hydroxyadipyl-CoA <=> 3-Oxoadipyl-CoA. (3S)-3-Hydroxyadipyl-CoA + NAD+ <=> 3-Oxoadipyl-CoA + NADH + H+ (R06941, EC 1.1.1.35). Catalysed by 3-hydroxyacyl-CoA dehydrogenase / enoyl-CoA hydratase / 3-hydroxybutyryl-CoA epimerase: fadJ; 3-hydroxyacyl-CoA dehydrogenase / enoyl-CoA hydratase / 3-hydroxybutyryl-CoA epimerase / enoyl-CoA isomerase: fadB.
- 3-Oxoadipyl-CoA <=> Succinyl-CoA. Succinyl-CoA + Acetyl-CoA <=> CoA + 3-Oxoadipyl-CoA (R00829, EC 2.3.1.16). Catalysed by acetyl-CoA acyltransferase: fadA, fadI.
- Coproporphyrin III <=> Fe-coproporphyrin III. Fe-coproporphyrin III + 2 H+ <=> Coproporphyrin III + Fe2+ (R11329, EC 4.99.1.9). Catalysed by protoporphyrin/coproporphyrin ferrochelatase: D5F51_13570.
- L-Leucine <=> 4-Methyl-2-oxopentanoate. L-Leucine + 2-Oxoglutarate <=> 4-Methyl-2-oxopentanoate + L-Glutamate (R01090, EC 2.6.1.42). Catalysed by branched-chain amino acid aminotransferase: D5F51_00800.
- L-Galactose <=> L-Galactono-1,4-lactone. L-Galactose + NAD+ <=> L-Galactono-1,4-lactone + NADH + H+ (R07675, EC 1.1.1.122). Catalysed by D-threo-aldose 1-dehydrogenase: D5F51_15705.
- Oxaloacetate <=> L-Aspartate. L-Aspartate + 2-Oxoglutarate <=> Oxaloacetate + L-Glutamate (R00355, EC 2.6.1.1). Catalysed by aspartate aminotransferase: D5F51_06145.
- Pyruvate <=> L-Alanine. L-Alanine + 2-Oxoglutarate <=> Pyruvate + L-Glutamate (R00258, EC 2.6.1.2). Catalysed by alanine-synthesizing transaminase: D5F51_05205.
- N-Acetyl-L-citrulline <=> L-Citrulline. N-Acetyl-L-citrulline + H2O <=> Acetate + L-Citrulline (R09107, EC 3.5.1.16). Catalysed by acetylornithine deacetylase: D5F51_00605.
- Anthraniloyl-CoA <=> 2-Methylquinolin-4-ol. Anthraniloyl-CoA + 2 Malonyl-CoA <=> 2-Methylquinolin-4-ol + 3 CO2 + 3 CoA (R12049, EC 2.3.1.-). Catalysed by acyl carrier protein: D5F51_06505, D5F51_13175, D5F51_15050, D5F51_18610.
- Indoleglycerol phosphate <=> Indole. Indoleglycerol phosphate <=> Indole + D-Glyceraldehyde 3-phosphate (R02340, EC 4.2.1.20). Catalysed by tryptophan synthase alpha chain: D5F51_09205; tryptophan synthase beta chain: trpB.
- Acetate <=> Acetyl-CoA. ATP + Acetate + CoA <=> AMP + Diphosphate + Acetyl-CoA (R00235, EC 6.2.1.1). Catalysed by acetyl-CoA synthetase: acs (D5F51_01680).
- CO2 <=> Formate. CO2 + Hydrogen <=> Formate (R12754, EC 1.17.98.5). Catalysed by formate dehydrogenase (hydrogenase) / hydrogen-dependent carbon dioxide reductase: D5F51_01990, D5F51_11980.
- 5,10-Methylenetetrahydrofolate <=> 5-Methyltetrahydrofolate. 5-Methyltetrahydrofolate + NAD+ <=> 5,10-Methylenetetrahydrofolate + NADH + H+ (R07168, EC 1.5.1.54). Catalysed by methylenetetrahydrofolate reductase (NADH): D5F51_00590.
- L-4-Hydroxyphenylglycine + L-Arginine + L-Serine <=> Nocardicin G. 5 ATP + 3 L-4-Hydroxyphenylglycine + L-Arginine + L-Serine + H2O <=> 5 AMP + 5 Diphosphate + Nocardicin G + L-4-Hydroxyphenylglycyl-L-arginine (R10880). Catalysed by MbtH protein: D5F51_19220.
- Thiamin monophosphate <=> Thiamine. Thiamin monophosphate + H2O <=> Thiamine + Orthophosphate (R02135, EC 3.1.3.1, 3.1.3.100). Catalysed by alkaline phosphatase: D5F51_08545; ribosome biogenesis GTPase / thiamine phosphate phosphatase: rsgA (D5F51_02095).
- UDP-N-acetyl-alpha-D-glucosamine <=> UDP-2-acetamido-4-dehydro-2,6-dideoxyglucose. UDP-N-acetyl-alpha-D-glucosamine <=> UDP-2-acetamido-4-dehydro-2,6-dideoxyglucose + H2O (R10266, EC 4.2.1.135). Catalysed by UDP-N-acetylglucosamine 4,6-dehydratase: D5F51_13535.
- L-Threonine <=> 2-Oxobutanoate. L-Threonine <=> 2-Oxobutanoate + Ammonia (R00996, EC 4.3.1.19). Catalysed by threonine dehydratase: ilvA (D5F51_00810), D5F51_22030.
- (Gal)1 (GlcNAc)2 (S)1 <=> (Gal)1 (GlcNAc)1 (S)1. G13074 + H2O <=> G01391 + N-Acetyl-D-glucosamine (R07809, EC 3.2.1.52). Catalysed by hexosaminidase: D5F51_12855.
- (Gal)1 (GlcNAc)2 (S)2 <=> (Gal)1 (GlcNAc)1 (S)1. G13073 + H2O <=> G01391 + N-Acetyl-D-glucosamine 6-sulfate (R07810, EC 3.2.1.52). Catalysed by hexosaminidase: D5F51_12855.
- 7,8-Dihydroneopterin 3'-triphosphate <=> 6-Pyruvoyltetrahydropterin. 7,8-Dihydroneopterin 3'-triphosphate <=> 6-Pyruvoyltetrahydropterin + Triphosphate (R04286, EC 4.2.3.12). Catalysed by 6-pyruvoyltetrahydropterin/6-carboxytetrahydropterin synthase: queD.
- N-Acetyl-D-mannosamine <=> N-Acetyl-D-mannosamine 6-phosphate. ATP + N-Acetyl-D-mannosamine <=> ADP + N-Acetyl-D-mannosamine 6-phosphate (R02705, EC 2.7.1.60). Catalysed by N-acylmannosamine kinase: D5F51_15660.
- Ammonia <=> L-Glutamine. ATP + L-Glutamate + Ammonia <=> ADP + Orthophosphate + L-Glutamine (R00253, EC 6.3.1.2). Catalysed by glutamine synthetase: D5F51_00170.
- (2R)-3-Sulfolactate <=> 3-Sulfopyruvate. (2R)-3-Sulfolactate + NAD+ <=> 3-Sulfopyruvate + NADH + H+ (R07136, EC 1.1.1.37). Catalysed by malate dehydrogenase: D5F51_02345.
- 3-Oxopropanoate <=> Acetyl-CoA. 3-Oxopropanoate + CoA + NAD+ <=> Acetyl-CoA + CO2 + NADH + H+ (R00705, EC 1.2.1.18, 1.2.1.27). Catalysed by malonate-semialdehyde dehydrogenase (acetylating) / methylmalonate-semialdehyde dehydrogenase: D5F51_21300.
- 3-Oxopropanoate <=> Acetyl-CoA. 3-Oxopropanoate + CoA + NADP+ <=> Acetyl-CoA + CO2 + NADPH + H+ (R00706, EC 1.2.1.18). Catalysed by malonate-semialdehyde dehydrogenase (acetylating) / methylmalonate-semialdehyde dehydrogenase: D5F51_21300.
- O-Phospho-L-homoserine <=> L-Threonine. O-Phospho-L-homoserine + H2O <=> L-Threonine + Orthophosphate (R01466, EC 4.2.3.1). Catalysed by threonine synthase: D5F51_03600.
- Reduced FMN <=> FMN. Reduced FMN + NAD+ <=> FMN + NADH + H+ (R05705, EC 1.5.1.41). Catalysed by NAD(P)H-flavin reductase: D5F51_01415.
- 1-Dephospho-KDO2-lipid A <=> 1-PEtN-KDO2-lipid A. Phosphatidylethanolamine + 1-Dephospho-KDO2-lipid A <=> Diacylglycerol + 1-PEtN-KDO2-lipid A (R12202, EC 2.7.8.43). Catalysed by lipid A ethanolaminephosphotransferase: eptA (D5F51_08100).
- L-Serine <=> Pyruvate. L-Serine <=> Pyruvate + Ammonia (R00220, EC 4.3.1.17, 4.3.1.19). Catalysed by L-serine dehydratase: D5F51_05750, D5F51_06960; threonine dehydratase: ilvA, D5F51_22030.
- 8-Amino-7-(carboxyamino)nonanoate <=> Dethiobiotin. 8-Amino-7-(carboxyamino)nonanoate + ATP <=> Dethiobiotin + ADP + Orthophosphate (R12934, EC 6.3.3.3). Catalysed by dethiobiotin synthetase: bioD.
- Decaprenol phosphate + UDP-N-acetyl-D-glucosamine <=> GlcNAc-pyrophosphoryldecaprenol. UDP-N-acetyl-D-glucosamine + Decaprenol phosphate <=> UMP + GlcNAc-pyrophosphoryldecaprenol (R12075, EC 2.7.8.35). Catalysed by UDP-GlcNAc:undecaprenyl-phosphate/decaprenyl-phosphate GlcNAc-1-phosphate transferase: D5F51_00900.
- S-Adenosyl-L-methionine <=> S-Adenosyl-L-homocysteine. S-Adenosyl-L-methionine + DNA cytosine <=> S-Adenosyl-L-homocysteine + 5-Methylcytosine in DNA (R04858, EC 2.1.1.37). Catalysed by DNA (cytosine-5)-methyltransferase 1: D5F51_02810, D5F51_03355, D5F51_07125, D5F51_16530.
- 1D-myo-Inositol 3-phosphate <=> myo-Inositol. 1D-myo-Inositol 3-phosphate + H2O <=> myo-Inositol + Orthophosphate (R01187, EC 3.1.3.25). Catalysed by myo-inositol-1(or 4)-monophosphatase: D5F51_16245.
- L-Arginine <=> Agmatine. L-Arginine <=> Agmatine + CO2 (R00566, EC 4.1.1.19). Catalysed by arginine decarboxylase: D5F51_17795.
- (S)-Malate <=> Pyruvate + CO2. (S)-Malate + NADP+ <=> Pyruvate + CO2 + NADPH + H+ (R00216, EC 1.1.1.40). Catalysed by malate dehydrogenase (oxaloacetate-decarboxylating)(NADP+): D5F51_15750.
- sn-Glycerol 3-phosphate <=> 1-Acyl-sn-glycerol 3-phosphate. sn-Glycerol 3-phosphate + Acyl-CoA <=> 1-Acyl-sn-glycerol 3-phosphate + CoA (R00851, EC 2.3.1.15). Catalysed by glycerol-3-phosphate O-acyltransferase: plsB (D5F51_20415).
- 1-Acyl-sn-glycerol 3-phosphate <=> Phosphatidate. Phosphatidate + CoA <=> 1-Acyl-sn-glycerol 3-phosphate + Acyl-CoA (R02241, EC 2.3.1.51). Catalysed by 1-acyl-sn-glycerol-3-phosphate acyltransferase: D5F51_19375.
- (S)-1-Pyrroline-5-carboxylate <=> L-Proline. L-Proline + NAD+ <=> (S)-1-Pyrroline-5-carboxylate + NADH + H+ (R01248, EC 1.5.1.2). Catalysed by pyrroline-5-carboxylate reductase: D5F51_17870.
- 1,6-Anhydro-N-acetyl-beta-muramate <=> N-Acetylmuramic acid 6-phosphate. ATP + 1,6-Anhydro-N-acetyl-beta-muramate + H2O <=> ADP + N-Acetylmuramic acid 6-phosphate (R12755, EC 2.7.1.170). Catalysed by anhydro-N-acetylmuramic acid kinase: D5F51_08140.
- Prephenate <=> L-Arogenate. Oxaloacetate + L-Arogenate <=> L-Aspartate + Prephenate (R01731, EC 2.6.1.57). Catalysed by aromatic-amino-acid transaminase: D5F51_20350.
- alpha-D-Glucose 6-phosphate <=> D-Glucose 1-phosphate. D-Glucose 1-phosphate <=> alpha-D-Glucose 6-phosphate (R00959, EC 5.4.2.2). Catalysed by phosphoglucomutase: D5F51_12820.
- Pectin <=> Pectate. Pectin + n H2O <=> n Methanol + Pectate (R02362, EC 3.1.1.11). Catalysed by pectinesterase: D5F51_03090.
- L-Ornithine <=> D-Ornithine (R00672, EC 5.1.1.10). Catalysed by amino-acid racemase: D5F51_04955.
- L-Arogenate <=> L-Phenylalanine. L-Arogenate <=> L-Phenylalanine + H2O + CO2 (R00691, EC 4.2.1.51, 4.2.1.91). Catalysed by cyclohexadienyl dehydratase: D5F51_15040; chorismate mutase / prephenate dehydratase: D5F51_14585.
- N-Acetyl-D-glucosamine <=> N-Acetyl-D-glucosamine 6-phosphate. ATP + N-Acetyl-D-glucosamine <=> ADP + N-Acetyl-D-glucosamine 6-phosphate (R01201, EC 2.7.1.59). Catalysed by N-acetylglucosamine kinase: D5F51_06615.
- L-Ornithine <=> Putrescine. L-Ornithine <=> Putrescine + CO2 (R00670, EC 4.1.1.17). Catalysed by ornithine decarboxylase: speF (D5F51_02545), speF (D5F51_17950).
- Hexadecanoic acid <=> Palmitoyl-CoA. ATP + Hexadecanoic acid + CoA <=> AMP + Palmitoyl-CoA + Diphosphate (R01280, EC 6.2.1.3). Catalysed by long-chain-fatty-acid---CoA ligase: D5F51_03880, fadD (D5F51_09590).
- Ubiquinone + NADH + H+ => Ubiquinol + NAD+. Ubiquinone + NADH + H+ + 4 H+ <=> Ubiquinol + NAD+ + 4 H+ (R11945, EC 7.1.1.2). Catalysed by NADH-quinone oxidoreductase subunit A: D5F51_05215; NADH-quinone oxidoreductase subunit B: D5F51_05220; NADH-quinone oxidoreductase subunit E: nuoE (D5F51_05230); NADH-quinone oxidoreductase subunit F: nuoF (D5F51_05235); NADH-quinone oxidoreductase subunit G: nuoG (D5F51_05240); NADH-quinone oxidoreductase subunit H: nuoH (D5F51_05245); NADH-quinone oxidoreductase subunit I: nuoI (D5F51_05250); NADH-quinone oxidoreductase subunit J: D5F51_05255; NADH-quinone oxidoreductase subunit K: nuoK (D5F51_05260); NADH-quinone oxidoreductase subunit L: D5F51_05265; NADH-quinone oxidoreductase subunit M: D5F51_05270; NADH-quinone oxidoreductase subunit N: nuoN (D5F51_05275); NADH-quinone oxidoreductase subunit C/D: D5F51_05225.
- D-Ribose 5-phosphate <=> 5-Phospho-alpha-D-ribose 1-diphosphate. ATP + D-Ribose 5-phosphate <=> AMP + 5-Phospho-alpha-D-ribose 1-diphosphate (R01049, EC 2.7.6.1). Catalysed by ribose-phosphate pyrophosphokinase: D5F51_09860.
- 2-Oxoadipate <=> Glutaryl-CoA. 2-Oxoadipate + CoA + NAD+ <=> Glutaryl-CoA + CO2 + NADH + H+ (R01933, EC 1.2.1.-). Catalysed by dihydrolipoyl dehydrogenase: D5F51_00665, lpdA; 2-oxoglutarate dehydrogenase E2 component (dihydrolipoamide succinyltransferase): odhB.
- Malonyl-[acyl-carrier protein] + Hexadecanoyl-[acp] <=> 3-Oxostearoyl-[acp]. Hexadecanoyl-[acp] + Malonyl-[acyl-carrier protein] <=> 3-Oxostearoyl-[acp] + Acyl-carrier protein + CO2 (R07762, EC 2.3.1.179, 2.3.1.41). Catalysed by 3-oxoacyl-[acyl-carrier-protein] synthase I: D5F51_04945; 3-oxoacyl-[acyl-carrier-protein] synthase II: fabF, D5F51_06510, D5F51_15060.
- 3-Oxostearoyl-[acp] <=> (3R)-3-Hydroxyoctadecanoyl-[acyl-carrier protein]. 3-Oxostearoyl-[acp] + NADPH + H+ <=> (3R)-3-Hydroxyoctadecanoyl-[acyl-carrier protein] + NADP+ (R07763, EC 1.1.1.100). Catalysed by 3-oxoacyl-[acyl-carrier protein] reductase: fabG, D5F51_08540, D5F51_15045.
- (3R)-3-Hydroxyoctadecanoyl-[acyl-carrier protein] <=> (2E)-Octadecenoyl-[acp]. (3R)-3-Hydroxyoctadecanoyl-[acyl-carrier protein] <=> (2E)-Octadecenoyl-[acp] + H2O (R07764, EC 2.3.1.-, 4.2.1.-). Catalysed by 3-hydroxyacyl-[acyl-carrier-protein] dehydratase: fabZ.
- Octanoic acid <=> [Lipoyl-carrier protein E2]-N6-octanoyl-L-lysine. ATP + Octanoic acid + Lipoyl-carrier protein E2 <=> [Lipoyl-carrier protein E2]-N6-octanoyl-L-lysine + AMP + Diphosphate (R12429, EC 6.3.1.20). Catalysed by lipoate---protein ligase: D5F51_07900.
- Retinol <=> Retinal. Retinol + NAD+ <=> Retinal + NADH + H+ (R02124, EC 1.1.1.1). Catalysed by S-(hydroxymethyl)glutathione dehydrogenase / alcohol dehydrogenase: D5F51_12035.
- CoA <=> Acyl-carrier protein. CoA + Apo-[acyl-carrier protein] <=> Adenosine 3',5'-bisphosphate + Acyl-carrier protein (R01625, EC 2.7.8.7). Catalysed by holo-[acyl-carrier protein] synthase: D5F51_16390; enterobactin synthetase component D / holo-[acyl-carrier protein] synthase: D5F51_11270.
- Acyl-carrier protein <=> Pantetheine 4'-phosphate. Acyl-carrier protein + H2O <=> Pantetheine 4'-phosphate + Apo-[acyl-carrier protein] (R01623, EC 3.1.4.14). Catalysed by acyl carrier protein phosphodiesterase: D5F51_13990.
- Pantetheine 4'-phosphate <=> Dephospho-CoA. Dephospho-CoA + H2O <=> Pantetheine 4'-phosphate + AMP (R03036, EC 3.6.1.9). Catalysed by nucleoside triphosphate diphosphatase: D5F51_04585.
- (S)-3-Hydroxybutanoyl-CoA <=> (R)-3-Hydroxybutanoyl-CoA (R03276, EC 5.1.2.3). Catalysed by 3-hydroxyacyl-CoA dehydrogenase / enoyl-CoA hydratase / 3-hydroxybutyryl-CoA epimerase: fadJ; 3-hydroxyacyl-CoA dehydrogenase / enoyl-CoA hydratase / 3-hydroxybutyryl-CoA epimerase / enoyl-CoA isomerase: fadB.
- Crotonoyl-CoA <=> Butanoyl-CoA. Butanoyl-CoA + NAD+ <=> Crotonoyl-CoA + NADH + H+ (R01171, EC 1.3.1.44). Catalysed by enoyl-[acyl-carrier protein] reductase / trans-2-enoyl-CoA reductase (NAD+): D5F51_22120.
- Propanoyl-CoA <=> Propanoyl phosphate. Propanoyl-CoA + Orthophosphate <=> Propanoyl phosphate + CoA (R00921, EC 2.3.1.222, 2.3.1.8). Catalysed by phosphate acetyltransferase: D5F51_05160; phosphate propanoyltransferase: pduL (D5F51_11545).
- Propanoyl-CoA <=> (S)-Methylmalonyl-CoA. (S)-Methylmalonyl-CoA <=> Propanoyl-CoA + CO2 (R00923, EC 4.1.1.-). Catalysed by methylmalonyl-CoA decarboxylase: D5F51_07715.
- Propanoyl-CoA <=> 2-Methylacetoacetyl-CoA. Propanoyl-CoA + Acetyl-CoA <=> CoA + 2-Methylacetoacetyl-CoA (R00927, EC 2.3.1.16). Catalysed by acetyl-CoA acyltransferase: fadA, fadI.
- Propanoyl-CoA <=> Succinyl-CoA. Propanoyl-CoA + Succinate <=> Succinyl-CoA + Propanoate (R11773, EC 2.8.3.27). Catalysed by propionyl-CoA:succinyl-CoA transferase: D5F51_07710.
- 2,5-Dichloro-4-oxohex-2-enedioate <=> 2,5-Dichloro-carboxymethylenebut-2-en-4-olide. 2,5-Dichloro-carboxymethylenebut-2-en-4-olide + H2O <=> 2,5-Dichloro-4-oxohex-2-enedioate (R06835, EC 3.1.1.45). Catalysed by carboxymethylenebutenolidase: D5F51_01335.
- Fumarate <=> L-Aspartate. L-Aspartate <=> Fumarate + Ammonia (R00490, EC 4.3.1.1). Catalysed by aspartate ammonia-lyase: aspA (D5F51_02010).
- L-Glutamate <=> L-Glutamine. L-Glutamine + H2O <=> L-Glutamate + Ammonia (R00256, EC 3.5.1.2, 6.3.5.5). Catalysed by glutaminase: D5F51_10135, D5F51_17900, D5F51_19550; carbamoyl-phosphate synthase large subunit: D5F51_03710; carbamoyl-phosphate synthase small subunit: D5F51_03705.
- 2-Oxoglutaramate <=> 2-Oxoglutarate. 2-Oxoglutaramate + H2O <=> 2-Oxoglutarate + Ammonia (R00269, EC 3.5.1.3). Catalysed by omega-amidase: D5F51_14390.
- L-Glutamate <=> D-Glutamate (R00260, EC 5.1.1.3). Catalysed by glutamate racemase: D5F51_00705.
- 2-Oxoglutarate <=> L-Glutamate. 2 L-Glutamate + NADP+ <=> L-Glutamine + 2-Oxoglutarate + NADPH + H+ (R00114, EC 1.4.1.13). Catalysed by glutamate synthase (NADPH) large chain: D5F51_19840; glutamate synthase (NADPH) small chain: D5F51_19845.
- L-Glutamate <=> (S)-1-Pyrroline-5-carboxylate. (S)-1-Pyrroline-5-carboxylate + NAD+ + 2 H2O <=> L-Glutamate + NADH + H+ (R00707, EC 1.2.1.88). Catalysed by RHH-type transcriptional regulator, proline utilization regulon repressor / proline dehydrogenase / delta 1-pyrroline-5-carboxylate dehydrogenase: D5F51_10625.
- 2-Hydroxy-3-oxopropanoate <=> 2-Dehydro-3-deoxy-D-glucarate. 2-Hydroxy-3-oxopropanoate + Pyruvate <=> 2-Dehydro-3-deoxy-D-glucarate (R03277, EC 4.1.2.20). Catalysed by 2-dehydro-3-deoxyglucarate aldolase: D5F51_01960.
- Glyoxylate <=> Glycolate. Glycolate + NADP+ <=> Glyoxylate + NADPH + H+ (R00465, EC 1.1.1.79). Catalysed by glyoxylate/hydroxypyruvate/2-ketogluconate reductase: ghrB; glyoxylate/hydroxypyruvate reductase: ghrA.
- (4R)-4-Hydroxy-2-oxoglutarate <=> L-erythro-4-Hydroxyglutamate. L-erythro-4-Hydroxyglutamate + 2-Oxoglutarate <=> (4R)-4-Hydroxy-2-oxoglutarate + L-Glutamate (R05052, EC 2.6.1.1). Catalysed by aspartate aminotransferase: D5F51_06145.
- L-erythro-4-Hydroxyglutamate <=> L-1-Pyrroline-3-hydroxy-5-carboxylate. L-1-Pyrroline-3-hydroxy-5-carboxylate + NAD+ + 2 H2O <=> L-erythro-4-Hydroxyglutamate + NADH + H+ (R04444, EC 1.2.1.88). Catalysed by RHH-type transcriptional regulator, proline utilization regulon repressor / proline dehydrogenase / delta 1-pyrroline-5-carboxylate dehydrogenase: D5F51_10625.
- L-erythro-4-Hydroxyglutamate <=> L-1-Pyrroline-3-hydroxy-5-carboxylate. L-1-Pyrroline-3-hydroxy-5-carboxylate + NADP+ + 2 H2O <=> L-erythro-4-Hydroxyglutamate + NADPH + H+ (R04445, EC 1.2.1.88). Catalysed by RHH-type transcriptional regulator, proline utilization regulon repressor / proline dehydrogenase / delta 1-pyrroline-5-carboxylate dehydrogenase: D5F51_10625.
- L-erythro-4-Hydroxyglutamate <=> L-4-Hydroxyglutamate semialdehyde. L-erythro-4-Hydroxyglutamate + NADH + H+ <=> L-4-Hydroxyglutamate semialdehyde + NAD+ + H2O (R05051, EC 1.2.1.88). Catalysed by RHH-type transcriptional regulator, proline utilization regulon repressor / proline dehydrogenase / delta 1-pyrroline-5-carboxylate dehydrogenase: D5F51_10625.
- Pyridoxine <=> Pyridoxine phosphate. ATP + Pyridoxine <=> ADP + Pyridoxine phosphate (R01909, EC 2.7.1.35). Catalysed by pyridoxine kinase: pdxY (D5F51_08160).
- Glycine <=> L-2-Amino-3-oxobutanoic acid. Acetyl-CoA + Glycine <=> CoA + L-2-Amino-3-oxobutanoic acid (R00371, EC 2.3.1.29). Catalysed by glycine C-acetyltransferase: kbl (D5F51_00375).
- Glycine <=> L-Threonine. L-Threonine <=> Glycine + Acetaldehyde (R00751, EC 4.1.2.48). Catalysed by threonine aldolase: D5F51_05880.
- L-Threonine <=> L-2-Amino-3-oxobutanoic acid. L-Threonine + NAD+ <=> L-2-Amino-3-oxobutanoic acid + NADH + H+ (R01465, EC 1.1.1.103). Catalysed by threonine 3-dehydrogenase: D5F51_00380.
- Ammonia <=> Hydroxylamine. Ammonia + NAD+ + H2O <=> Hydroxylamine + NADH + H+ (R00143, EC 1.7.99.1). Catalysed by hydroxylamine reductase: hcp (D5F51_05900).
- Carbamoyl phosphate + Oxamate <=> Oxalureate. Carbamoyl phosphate + Oxamate <=> Orthophosphate + Oxalureate (R02937, EC 2.1.3.5). Catalysed by oxamate carbamoyltransferase: D5F51_14440.
- Acetate <=> Acetyl adenylate. ATP + Acetate <=> Diphosphate + Acetyl adenylate (R00316, EC 6.2.1.1). Catalysed by acetyl-CoA synthetase: acs.
- Acetyl adenylate <=> Acetyl-CoA. Acetyl adenylate + CoA <=> AMP + Acetyl-CoA (R00236, EC 6.2.1.1). Catalysed by acetyl-CoA synthetase: acs.
- Methylphosphonate <=> alpha-D-Ribose 1-methylphosphonate 5-triphosphate. ATP + Methylphosphonate <=> alpha-D-Ribose 1-methylphosphonate 5-triphosphate + Adenine (R10185, EC 2.7.8.37). Catalysed by alpha-D-ribose 1-methylphosphonate 5-triphosphate synthase subunit PhnL: phnL (D5F51_02620); alpha-D-ribose 1-methylphosphonate 5-triphosphate synthase subunit PhnI: D5F51_02635; alpha-D-ribose 1-methylphosphonate 5-triphosphate synthase subunit PhnG: phnG (D5F51_02645).
- alpha-D-Ribose 1-methylphosphonate 5-triphosphate <=> alpha-D-Ribose 1-methylphosphonate 5-phosphate. alpha-D-Ribose 1-methylphosphonate 5-triphosphate + H2O <=> alpha-D-Ribose 1-methylphosphonate 5-phosphate + Diphosphate (R10186, EC 3.6.1.63). Catalysed by alpha-D-ribose 1-methylphosphonate 5-triphosphate diphosphatase: D5F51_02615.
- alpha-D-Ribose 1-methylphosphonate 5-phosphate <=> alpha-D-Ribose 1,2-cyclic phosphate 5-phosphate. alpha-D-Ribose 1-methylphosphonate 5-phosphate + S-Adenosyl-L-methionine + Reduced acceptor <=> alpha-D-Ribose 1,2-cyclic phosphate 5-phosphate + Methane + L-Methionine + 5'-Deoxyadenosine + Acceptor (R10204, EC 4.7.1.1). Catalysed by alpha-D-ribose 1-methylphosphonate 5-phosphate C-P lyase: D5F51_02630.
- alpha-D-Ribose 1,2-cyclic phosphate 5-phosphate <=> D-Ribose 1,5-bisphosphate. alpha-D-Ribose 1,2-cyclic phosphate 5-phosphate + H2O <=> D-Ribose 1,5-bisphosphate (R10205, EC 3.1.4.55). Catalysed by phosphoribosyl 1,2-cyclic phosphate phosphodiesterase: phnP (D5F51_02605).
- D-Ribose 1,5-bisphosphate <=> 5-Phospho-alpha-D-ribose 1-diphosphate. D-Ribose 1,5-bisphosphate + ATP <=> 5-Phospho-alpha-D-ribose 1-diphosphate + ADP (R06836, EC 2.7.4.23). Catalysed by ribose 1,5-bisphosphokinase: D5F51_02610.
- Acetyl phosphate <=> Acetate. Acetyl phosphate + H2O <=> Acetate + Orthophosphate (R00317, EC 3.6.1.7). Catalysed by acylphosphatase: D5F51_06310.
- Pyruvate <=> Acetyl-CoA. Acetyl-CoA + Formate <=> CoA + Pyruvate (R00212, EC 2.3.1.54). Catalysed by formate C-acetyltransferase: pflB (D5F51_06010).
- Pyruvate <=> (R)-Lactate. (R)-Lactate + NAD+ <=> Pyruvate + NADH + H+ (R00704, EC 1.1.1.28). Catalysed by D-lactate dehydrogenase (quinone): D5F51_12350; D-lactate dehydrogenase: D5F51_08390.
- Pyruvate <=> L-Cysteine. L-Cysteine + H2O <=> Hydrogen sulfide + Pyruvate + Ammonia (R00782, EC 4.4.1.1, 4.4.1.13). Catalysed by cystathionine gamma-lyase: D5F51_05735; cysteine-S-conjugate beta-lyase: D5F51_19340; cysteine-S-conjugate beta-lyase: D5F51_08855.
- L-Cystine <=> Thiocysteine. L-Cystine + H2O <=> Pyruvate + Ammonia + Thiocysteine (R02408, EC 4.4.1.1, 4.4.1.13). Catalysed by cystathionine gamma-lyase: D5F51_05735; cysteine-S-conjugate beta-lyase: D5F51_19340; cysteine-S-conjugate beta-lyase: D5F51_08855.
- L-Cysteate <=> 3-Sulfopyruvate. L-Cysteate + 2-Oxoglutarate <=> 3-Sulfopyruvate + L-Glutamate (R02433, EC 2.6.1.1). Catalysed by aspartate aminotransferase: D5F51_06145.
- D-Alanine <=> D-Alanyl-D-alanine. ATP + 2 D-Alanine <=> ADP + Orthophosphate + D-Alanyl-D-alanine (R01150, EC 6.3.2.4). Catalysed by D-alanine-D-alanine ligase: D5F51_03960, D5F51_14195.
- Pyruvate <=> Mercaptopyruvate. Mercaptopyruvate + Thioredoxin <=> Hydrogen sulfide + Pyruvate + Thioredoxin disulfide (R03105, EC 2.8.1.2). Catalysed by thiosulfate/3-mercaptopyruvate sulfurtransferase: D5F51_12275, D5F51_15700.
- L-Cysteine <=> D-Cysteine (R00903, EC 5.1.1.10). Catalysed by amino-acid racemase: D5F51_04955.
- D-Cysteine <=> Pyruvate. D-Cysteine + H2O <=> Hydrogen sulfide + Ammonia + Pyruvate (R01874, EC 4.4.1.15). Catalysed by D-cysteine desulfhydrase: D5F51_10655.
- Pyruvate <=> Acetate. Pyruvate + Ubiquinone + H2O <=> Acetate + Ubiquinol + CO2 (R03145, EC 1.2.5.1). Catalysed by pyruvate dehydrogenase (quinone): D5F51_05890.
- 3-Sulfinylpyruvate <=> 3-Sulfino-L-alanine. 3-Sulfino-L-alanine + 2-Oxoglutarate <=> 3-Sulfinylpyruvate + L-Glutamate (R02619, EC 2.6.1.1). Catalysed by aspartate aminotransferase: D5F51_06145.
- L-Cysteine + [Enzyme]-cysteine <=> [Enzyme]-S-sulfanylcysteine. [Enzyme]-cysteine + L-Cysteine <=> [Enzyme]-S-sulfanylcysteine + L-Alanine (R07460, EC 2.8.1.7). Catalysed by cysteine desulfurase: D5F51_16230.
- 3-Sulfino-L-alanine <=> Hypotaurine. 3-Sulfino-L-alanine <=> Hypotaurine + CO2 (R02466, EC 4.1.1.15). Catalysed by glutamate decarboxylase: D5F51_19560.
- Taurine <=> L-Cysteate. L-Cysteate <=> Taurine + CO2 (R01682, EC 4.1.1.15). Catalysed by glutamate decarboxylase: D5F51_19560.
- Pyruvate <=> (R)-Lactate. (R)-Lactate + Quinone <=> Pyruvate + Hydroquinone (R11591, EC 1.1.5.12). Catalysed by D-lactate dehydrogenase (quinone): D5F51_12350.
- Mercaptopyruvate <=> L-Cysteine. L-Cysteine + 2-Oxoglutarate <=> Mercaptopyruvate + Glutamate (R00896, EC 2.6.1.1). Catalysed by aspartate aminotransferase: D5F51_06145.
- Methylglyoxal <=> Hydroxyacetone. Methylglyoxal + NADPH + H+ <=> Hydroxyacetone + NADP+ (R02528, EC 1.1.1.-). Catalysed by NADP-dependent alcohol dehydrogenase: D5F51_19355.
- Phosphoenolpyruvate <=> Pyruvate. Nucleoside triphosphate + Pyruvate <=> NDP + Phosphoenolpyruvate (R02320, EC 2.7.1.40). Catalysed by pyruvate kinase: pykF, pyk.
- Oxaloacetate <=> L-Aspartate. L-Aspartate + H2O + Oxygen <=> Oxaloacetate + Ammonia + Hydrogen peroxide (R00357, EC 1.4.3.16). Catalysed by L-aspartate oxidase: D5F51_16450.
- L-Threonine <=> L-Threonine O-3-phosphate. L-Threonine + ATP <=> L-Threonine O-3-phosphate + ADP (R06531, EC 2.7.1.177). Catalysed by L-threonine kinase: D5F51_11610, D5F51_21340.
